EMBL GEMs Dehalococcoides mccartyi CG5: Cell Envelope Biosynthesis
Organism: Dehalococcoides mccartyi CG5
86 reactions and 9 genes.
The model file names no subsystems; reactions are grouped by the subsystem or pathway that their identifiers have in BiGG, VMH, KEGG or MetaCyc, so a group may be only a fragment of its pathway.

1. 3-oxoacyl-[acyl-carrier-protein] reductase (n-C4:0) (3OAR40), EC 1.1.1.100
   Acetoacetyl-ACP + H+ + NADPH <-> (3R)-3-Hydroxyacyl-[acyl-carrier protein] + NADP+  (cytosol)
   Genes: WP_012034070.1

2. 3-hydroxyacyl-[acyl-carrier-protein] dehydratase (n-C4:0) (3HAD40), EC 4.2.1.58
   (3R)-3-Hydroxyacyl-[acyl-carrier protein] -> But-2-enoyl-[acyl-carrier protein] + H2O  (cytosol)

3. Enoyl-[acyl-carrier-protein] reductase (NADH) (n-C4:0) (EAR40x), EC 2.3.1.-
   But-2-enoyl-[acyl-carrier protein] + H+ + NADH -> Butyryl-ACP (n-C4:0ACP) + NAD+  (cytosol)
   Genes: WP_011309630.1

4. 3-oxoacyl-[acyl-carrier-protein] synthase (n-C6:0) (3OAS60), EC 2.3.1.86
   Butyryl-ACP (n-C4:0ACP) + H+ + Malonyl-[acyl-carrier protein] -> 3-Oxohexanoyl-[acyl-carrier protein] + Acyl carrier protein + CO2  (cytosol)
   Genes: WP_011309404.1

5. 3-oxoacyl-[acyl-carrier-protein] reductase (n-C6:0) (3OAR60), EC 2.3.1.86
   3-Oxohexanoyl-[acyl-carrier protein] + H+ + NADPH <-> (R)-3-Hydroxyhexanoyl-[acyl-carrier protein] + NADP+  (cytosol)
   Genes: WP_012034070.1

6. 3-hydroxyacyl-[acyl-carrier-protein] dehydratase (n-C6:0) (3HAD60), EC 4.2.1.59
   (R)-3-Hydroxyhexanoyl-[acyl-carrier protein] -> H2O + Trans-Hex-2-enoyl-[acyl-carrier protein]  (cytosol)

7. Enoyl-[acyl-carrier-protein] reductase (NADH) (n-C6:0) (EAR60x), EC 2.3.1.-
   H+ + NADH + Trans-Hex-2-enoyl-[acyl-carrier protein] -> Hexanoyl-ACP (n-C6:0ACP) + NAD+  (cytosol)
   Genes: WP_011309630.1

8. 3-oxoacyl-[acyl-carrier-protein] synthase (n-C8:0) (3OAS80), EC 2.3.1.86
   H+ + Hexanoyl-ACP (n-C6:0ACP) + Malonyl-[acyl-carrier protein] -> 3-Oxooctanoyl-[acyl-carrier protein] + Acyl carrier protein + CO2  (cytosol)
   Genes: WP_011309404.1

9. 3-oxoacyl-[acyl-carrier-protein] reductase (n-C8:0) (3OAR80), EC 2.3.1.86
   3-Oxooctanoyl-[acyl-carrier protein] + H+ + NADPH <-> (R)-3-Hydroxyoctanoyl-[acyl-carrier protein] + NADP+  (cytosol)
   Genes: WP_012034070.1

10. 3-hydroxyacyl-[acyl-carrier-protein] dehydratase (n-C8:0) (3HAD80), EC 4.2.1.59
   (R)-3-Hydroxyoctanoyl-[acyl-carrier protein] -> H2O + Trans-Oct-2-enoyl-[acyl-carrier protein]  (cytosol)

11. Enoyl-[acyl-carrier-protein] reductase (NADH) (n-C8:0) (EAR80x), EC 2.3.1.-
   H+ + NADH + Trans-Oct-2-enoyl-[acyl-carrier protein] -> NAD+ + Octanoyl-ACP (n-C8:0ACP)  (cytosol)
   Genes: WP_011309630.1

12. 3-oxoacyl-[acyl-carrier-protein] synthase (n-C10:0) (3OAS100), EC 2.3.1.86
   H+ + Malonyl-[acyl-carrier protein] + Octanoyl-ACP (n-C8:0ACP) -> 3-Oxodecanoyl-[acyl-carrier protein] + Acyl carrier protein + CO2  (cytosol)
   Genes: WP_011309404.1

13. 3-oxoacyl-[acyl-carrier-protein] reductase (n-C10:0) (3OAR100), EC 2.3.1.86
   3-Oxodecanoyl-[acyl-carrier protein] + H+ + NADPH <-> (R)-3-Hydroxydecanoyl-[acyl-carrier protein] + NADP+  (cytosol)
   Genes: WP_012034070.1

14. 3-hydroxyacyl-[acyl-carrier-protein] dehydratase (n-C10:0) (3HAD100), EC 4.2.1.59
   (R)-3-Hydroxydecanoyl-[acyl-carrier protein] -> H2O + Trans-Dec-2-enoyl-[acyl-carrier protein]  (cytosol)

15. Enoyl-[acyl-carrier-protein] reductase (NADH) (n-C10:0) (EAR100x), EC 2.3.1.-
   H+ + NADH + Trans-Dec-2-enoyl-[acyl-carrier protein] -> Decanoyl-ACP (n-C10:0ACP) + NAD+  (cytosol)
   Genes: WP_011309630.1

16. 3-oxoacyl-[acyl-carrier-protein] synthase (n-C12:0) (3OAS120), EC 2.3.1.86
   Decanoyl-ACP (n-C10:0ACP) + H+ + Malonyl-[acyl-carrier protein] -> 3-Oxododecanoyl-[acyl-carrier protein] + Acyl carrier protein + CO2  (cytosol)
   Genes: WP_011309404.1

17. 3-oxoacyl-[acyl-carrier-protein] reductase (n-C12:0) (3OAR120), EC 2.3.1.86
   3-Oxododecanoyl-[acyl-carrier protein] + H+ + NADPH <-> (R)-3-Hydroxydodecanoyl-[acyl-carrier protein] + NADP+  (cytosol)
   Genes: WP_012034070.1

18. 3-hydroxyacyl-[acyl-carrier-protein] dehydratase (n-C12:0) (3HAD120), EC 4.2.1.59
   (R)-3-Hydroxydodecanoyl-[acyl-carrier protein] -> H2O + Trans-Dodec-2-enoyl-[acyl-carrier protein]  (cytosol)

19. Enoyl-[acyl-carrier-protein] reductase (NADH) (n-C12:0) (EAR120x), EC 2.3.1.-
   H+ + NADH + Trans-Dodec-2-enoyl-[acyl-carrier protein] -> Dodecanoyl-ACP (n-C12:0ACP) + NAD+  (cytosol)
   Genes: WP_011309630.1

20. 3-oxoacyl-[acyl-carrier-protein] synthase (n-C14:0) (3OAS140), EC 2.3.1.86
   Dodecanoyl-ACP (n-C12:0ACP) + H+ + Malonyl-[acyl-carrier protein] -> 3-Oxotetradecanoyl-[acyl-carrier protein] + Acyl carrier protein + CO2  (cytosol)
   Genes: WP_011309404.1

21. 3-oxoacyl-[acyl-carrier-protein] reductase (n-C14:0) (3OAR140), EC 2.3.1.86
   3-Oxotetradecanoyl-[acyl-carrier protein] + H+ + NADPH <-> (R)-3-Hydroxytetradecanoyl-[acyl-carrier protein] + NADP+  (cytosol)
   Genes: WP_012034070.1

22. 3-hydroxyacyl-[acyl-carrier-protein] dehydratase (n-C14:0) (3HAD140), EC 4.2.1.59
   (R)-3-Hydroxytetradecanoyl-[acyl-carrier protein] -> H2O + Trans-Tetradec-2-enoyl-[acyl-carrier protein]  (cytosol)

23. Enoyl-[acyl-carrier-protein] reductase (NADH) (n-C14:0) (EAR140x), EC 2.3.1.-
   H+ + NADH + Trans-Tetradec-2-enoyl-[acyl-carrier protein] -> Myristoyl-ACP (n-C14:0ACP) + NAD+  (cytosol)
   Genes: WP_011309630.1

24. 3-oxoacyl-[acyl-carrier-protein] synthase (n-C16:0) (3OAS160), EC 2.3.1.86
   H+ + Malonyl-[acyl-carrier protein] + Myristoyl-ACP (n-C14:0ACP) -> 3-Oxohexadecanoyl-[acyl-carrier protein] + Acyl carrier protein + CO2  (cytosol)
   Genes: WP_011309404.1

25. 3-oxoacyl-[acyl-carrier-protein] reductase (n-C16:0) (3OAR160), EC 2.3.1.86
   3-Oxohexadecanoyl-[acyl-carrier protein] + H+ + NADPH <-> R-3-hydroxypalmitoyl-[acyl-carrier protein] + NADP+  (cytosol)
   Genes: WP_012034070.1

26. 3-hydroxyacyl-[acyl-carrier-protein] dehydratase (n-C16:0) (3HAD160), EC 4.2.1.59
   R-3-hydroxypalmitoyl-[acyl-carrier protein] -> H2O + Trans-Hexadec-2-enoyl-[acyl-carrier protein]  (cytosol)

27. Enoyl-[acyl-carrier-protein] reductase (NADH) (n-C16:0) (EAR160x), EC 1.3.1.9
   H+ + NADH + Trans-Hexadec-2-enoyl-[acyl-carrier protein] -> NAD+ + Palmitoyl-ACP (n-C16:0ACP)  (cytosol)
   Genes: WP_011309630.1

28. 3-oxoacyl-[acyl-carrier-protein] synthase (n-C18:0) (3OAS180), EC 2.3.1.41
   H+ + Malonyl-[acyl-carrier protein] + Palmitoyl-ACP (n-C16:0ACP) -> 3-Oxooctadecanoyl-[acyl-carrier protein] + Acyl carrier protein + CO2  (cytosol)
   Genes: WP_011309404.1

29. 3-oxoacyl-[acyl-carrier-protein] reductase (n-C18:0) (3OAR180), EC 1.1.1.100
   3-Oxooctadecanoyl-[acyl-carrier protein] + H+ + NADPH <-> (R)-3-Hydroxyoctadecanoyl-[acyl-carrier protein] + NADP+  (cytosol)
   Genes: WP_012034070.1

30. 3-hydroxyacyl-[acyl-carrier-protein] dehydratase (n-C18:0) (3HAD180), EC 4.2.1.61
   (R)-3-Hydroxyoctadecanoyl-[acyl-carrier protein] -> H2O + Trans-octadec-2-enoyl-[acyl-carrier protein]  (cytosol)

31. Enoyl-[acyl-carrier-protein] reductase (NADH) (n-C18:0) (EAR180x), EC 1.3.1.9
   H+ + NADH + Trans-octadec-2-enoyl-[acyl-carrier protein] -> NAD+ + Octadecanoyl-ACP (n-C18:0ACP)  (cytosol)
   Genes: WP_011309630.1

32. Enoyl-[acyl-carrier-protein] reductase (NADPH) (n-C18:0) (EAR180y), EC 1.3.1.10
   H+ + NADPH + Trans-octadec-2-enoyl-[acyl-carrier protein] -> NADP+ + Octadecanoyl-ACP (n-C18:0ACP)  (cytosol)
   Genes: WP_011309630.1

33. Acyl-[acyl-carrier-protein] synthetase (n-C14:0) (AACPS1), EC 6.2.1.20
   Acyl carrier protein + ATP + Tetradecanoate (n-C14:0) -> AMP + Myristoyl-ACP (n-C14:0ACP) + Diphosphate  (cytosol)

34. Acyl-[acyl-carrier-protein] synthetase  (n-C14:1) (AACPS2), EC 6.2.1.20
   Acyl carrier protein + ATP + Tetradecenoate (n-C14:1) -> AMP + Diphosphate + Cis-tetradec-7-enoyl-[acyl-carrier protein] (n-C14:1)  (cytosol)

35. 3-oxoacyl-[acyl-carrier-protein] synthase (n-C16:1) (3OAS161), EC 2.3.1.41
   H+ + Malonyl-[acyl-carrier protein] + Cis-tetradec-7-enoyl-[acyl-carrier protein] (n-C14:1) -> 3-oxo-cis-palm-9-eoyl-[acyl-carrier protein] + Acyl carrier protein + CO2  (cytosol)
   Genes: WP_011309404.1

36. 3-oxoacyl-[acyl-carrier-protein] reductase (n-C16:1) (3OAR161), EC 1.1.1.100
   3-oxo-cis-palm-9-eoyl-[acyl-carrier protein] + H+ + NADPH -> (R)-3-hydroxy-cis-palm-9-eoyl-[acyl-carrier protein] + NADP+  (cytosol)
   Genes: WP_012034070.1

37. 3-hydroxyacyl-[acyl-carrier-protein] dehydratase (n-C16:1) (3HAD161), EC 4.2.1.61
   (R)-3-hydroxy-cis-palm-9-eoyl-[acyl-carrier protein] -> H2O + Trans-3-cis-9-palmitoleoyl-[acyl-carrier protein]  (cytosol)

38. Enoyl-[acyl-carrier-protein] reductase (NADH) (n-C16:1) (EAR161x), EC 1.3.1.9
   H+ + NADH + Trans-3-cis-9-palmitoleoyl-[acyl-carrier protein] -> Cis-hexadec-9-enoyl-[acyl-carrier protein] (n-C16:1) + NAD+  (cytosol)
   Genes: WP_011309630.1

39. 3-oxoacyl-[acyl-carrier-protein] synthase (n-C18:1) (3OAS181), EC 2.3.1.179
   H+ + Cis-hexadec-9-enoyl-[acyl-carrier protein] (n-C16:1) + Malonyl-[acyl-carrier protein] -> 3-oxo-cis-vacc-11-enoyl-[acyl-carrier protein] + Acyl carrier protein + CO2  (cytosol)
   Genes: WP_011309404.1

40. 3-oxoacyl-[acyl-carrier-protein] reductase (n-C18:1) (3OAR181), EC 1.1.1.100
   3-oxo-cis-vacc-11-enoyl-[acyl-carrier protein] + H+ + NADPH -> (R)-3-hydroxy-cis-vacc-11-enoyl-[acyl-carrier protein] + NADP+  (cytosol)
   Genes: WP_012034070.1

41. 3-hydroxyacyl-[acyl-carrier-protein] dehydratase (n-C18:1) (3HAD181), EC 4.2.1.61
   (R)-3-hydroxy-cis-vacc-11-enoyl-[acyl-carrier protein] -> H2O + Trans-3-cis-11-vacceoyl-[acyl-carrier protein]  (cytosol)

42. Enoyl-[acyl-carrier-protein] reductase (NADH) (n-C18:1) (EAR181x), EC 1.3.1.9
   H+ + NADH + Trans-3-cis-11-vacceoyl-[acyl-carrier protein] -> NAD+ + Cis-octadec-11-enoyl-[acyl-carrier protein] (n-C18:1)  (cytosol)
   Genes: WP_011309630.1

43. Enoyl-[acyl-carrier-protein] reductase (NADPH) (n-C18:1) (EAR181y), EC 1.3.1.10
   H+ + NADPH + Trans-3-cis-11-vacceoyl-[acyl-carrier protein] -> NADP+ + Cis-octadec-11-enoyl-[acyl-carrier protein] (n-C18:1)  (cytosol)
   Genes: WP_011309630.1

44. Acyl-[acyl-carrier-protein] synthetase  (n-C16:1) (AACPS4)
   Acyl carrier protein + ATP + Hexadecenoate (n-C16:1) -> AMP + Cis-hexadec-9-enoyl-[acyl-carrier protein] (n-C16:1) + Diphosphate  (cytosol)

45. Acyl-[acyl-carrier-protein] synthetase  (n-C12:0) (AACPS7), EC 6.2.1.
   Acyl carrier protein + ATP + Dodecanoate (n-C12:0) -> AMP + Dodecanoyl-ACP (n-C12:0ACP) + Diphosphate  (cytosol)

46. Enoyl-[acyl-carrier-protein] reductase (NADPH) (n-C16:1) (EAR161y), EC 1.3.1.10
   H+ + NADPH + Trans-3-cis-9-palmitoleoyl-[acyl-carrier protein] -> Cis-hexadec-9-enoyl-[acyl-carrier protein] (n-C16:1) + NADP+  (cytosol)
   Genes: WP_011309630.1

47. Enoyl-[acyl-carrier-protein] reductase (NADPH) (n-C16:0) (EAR160y), EC 1.3.1.10
   H+ + NADPH + Trans-Hexadec-2-enoyl-[acyl-carrier protein] -> NADP+ + Palmitoyl-ACP (n-C16:0ACP)  (cytosol)
   Genes: WP_011309630.1

48. Enoyl-[acyl-carrier-protein] reductase (NADPH) (n-C14:0) (EAR140y), EC 2.3.1.86
   H+ + NADPH + Trans-Tetradec-2-enoyl-[acyl-carrier protein] -> Myristoyl-ACP (n-C14:0ACP) + NADP+  (cytosol)
   Genes: WP_011309630.1

49. Enoyl-[acyl-carrier-protein] reductase (NADPH) (n-C12:0) (EAR120y), EC 2.3.1.86
   H+ + NADPH + Trans-Dodec-2-enoyl-[acyl-carrier protein] -> Dodecanoyl-ACP (n-C12:0ACP) + NADP+  (cytosol)
   Genes: WP_011309630.1

50. Enoyl-[acyl-carrier-protein] reductase (NADPH) (n-C10:0) (EAR100y), EC 2.3.1.86
   H+ + NADPH + Trans-Dec-2-enoyl-[acyl-carrier protein] -> Decanoyl-ACP (n-C10:0ACP) + NADP+  (cytosol)
   Genes: WP_011309630.1

51. Trans-2-decenoyl-ACP isomerase (T2DECAI)
   Trans-Dec-2-enoyl-[acyl-carrier protein] <-> Cis-dec-3-enoyl-[acyl-carrier protein] (n-C10:1)  (cytosol)

52. 3-oxoacyl-[acyl-carrier-protein] synthase (n-C12:1) (3OAS121), EC 2.3.1.41
   Cis-dec-3-enoyl-[acyl-carrier protein] (n-C10:1) + H+ + Malonyl-[acyl-carrier protein] -> 3-oxo-cis-dodec-5-enoyl-[acyl-carrier protein] + Acyl carrier protein + CO2  (cytosol)
   Genes: WP_011309404.1

53. 3-oxoacyl-[acyl-carrier-protein] reductase (n-C12:1) (3OAR121), EC 1.1.1.100
   3-oxo-cis-dodec-5-enoyl-[acyl-carrier protein] + H+ + NADPH -> (R)-3-hydroxy-cis-dodec-5-enoyl-[acyl-carrier protein] + NADP+  (cytosol)
   Genes: WP_012034070.1

54. 3-hydroxyacyl-[acyl-carrier-protein] dehydratase (n-C12:1) (3HAD121), EC 4.2.1.61
   (R)-3-hydroxy-cis-dodec-5-enoyl-[acyl-carrier protein] -> H2O + Trans-3-cis-5-dodecenoyl-[acyl-carrier protein]  (cytosol)

55. Enoyl-[acyl-carrier-protein] reductase (NADH) (n-C12:1) (EAR121x), EC 1.3.1.9
   H+ + NADH + Trans-3-cis-5-dodecenoyl-[acyl-carrier protein] -> Cis-dodec-5-enoyl-[acyl-carrier protein] (n-C12:1) + NAD+  (cytosol)
   Genes: WP_011309630.1

56. 3-oxoacyl-[acyl-carrier-protein] synthase (n-C14:1) (3OAS141), EC 2.3.1.41
   Cis-dodec-5-enoyl-[acyl-carrier protein] (n-C12:1) + H+ + Malonyl-[acyl-carrier protein] -> 3-oxo-cis-myristol-7-eoyl-[acyl-carrier protein] + Acyl carrier protein + CO2  (cytosol)
   Genes: WP_011309404.1

57. 3-oxoacyl-[acyl-carrier-protein] reductase (n-C14:1) (3OAR141), EC 1.1.1.100
   3-oxo-cis-myristol-7-eoyl-[acyl-carrier protein] + H+ + NADPH -> (R)-3-hydroxy-cis-myristol-7-eoyl-[acyl-carrier protein] + NADP+  (cytosol)
   Genes: WP_012034070.1

58. 3-hydroxyacyl-[acyl-carrier-protein] dehydratase (n-C14:1) (3HAD141), EC 4.2.1.61
   (R)-3-hydroxy-cis-myristol-7-eoyl-[acyl-carrier protein] -> H2O + Trans-3-cis-7-myristoleoyl-[acyl-carrier protein]  (cytosol)

59. Enoyl-[acyl-carrier-protein] reductase (NADH) (n-C14:1) (EAR141x), EC 1.3.1.9
   H+ + NADH + Trans-3-cis-7-myristoleoyl-[acyl-carrier protein] -> NAD+ + Cis-tetradec-7-enoyl-[acyl-carrier protein] (n-C14:1)  (cytosol)
   Genes: WP_011309630.1

60. Enoyl-[acyl-carrier-protein] reductase (NADPH) (n-C14:1) (EAR141y), EC 1.3.1.10
   H+ + NADPH + Trans-3-cis-7-myristoleoyl-[acyl-carrier protein] -> NADP+ + Cis-tetradec-7-enoyl-[acyl-carrier protein] (n-C14:1)  (cytosol)
   Genes: WP_011309630.1

61. Enoyl-[acyl-carrier-protein] reductase (NADPH) (n-C12:1) (EAR121y), EC 1.3.1.10
   H+ + NADPH + Trans-3-cis-5-dodecenoyl-[acyl-carrier protein] -> Cis-dodec-5-enoyl-[acyl-carrier protein] (n-C12:1) + NADP+  (cytosol)
   Genes: WP_011309630.1

62. Enoyl-[acyl-carrier-protein] reductase (NADPH) (n-C8:0) (EAR80y), EC 2.3.1.86
   H+ + NADPH + Trans-Oct-2-enoyl-[acyl-carrier protein] -> NADP+ + Octanoyl-ACP (n-C8:0ACP)  (cytosol)
   Genes: WP_011309630.1

63. Enoyl-[acyl-carrier-protein] reductase (NADPH) (n-C6:0) (EAR60y), EC 2.3.1.86
   H+ + NADPH + Trans-Hex-2-enoyl-[acyl-carrier protein] -> Hexanoyl-ACP (n-C6:0ACP) + NADP+  (cytosol)
   Genes: WP_011309630.1

64. Enoyl-[acyl-carrier-protein] reductase (NADPH) (n-C4:0) (EAR40y), EC 2.3.1.86
   But-2-enoyl-[acyl-carrier protein] + H+ + NADPH -> Butyryl-ACP (n-C4:0ACP) + NADP+  (cytosol)
   Genes: WP_011309630.1

65. D-alanine-D-alanine ligase (reversible) (ALAALAr), EC 6.3.2.4
   2 D-Alanine + ATP <-> ADP + D-Alanyl-D-alanine + H+ + Phosphate  (cytosol)
   Genes: WP_011309141.1

66. UDP-N-acetylmuramoyl-L-alanyl-D-glutamyl-meso-2,6-diaminopimeloyl-D-alanyl-D-alanine synthetase (UGMDDS), EC 6.3.2.10
   D-Alanyl-D-alanine + ATP + UDP-N-acetylmuramoyl-L-alanyl-D-gamma-glutamyl-meso-2,6-diaminopimelate -> ADP + H+ + Phosphate + UDP-N-acetylmuramoyl-L-alanyl-D-glutamyl-meso-2,6-diaminopimeloyl-D-alanyl-D-alanine  (cytosol)

67. Phospho-N-acetylmuramoyl-pentapeptide-transferase (meso-2,6-diaminopimelate) (PAPPT3), EC 2.7.8.13
   Undecaprenyl phosphate + UDP-N-acetylmuramoyl-L-alanyl-D-glutamyl-meso-2,6-diaminopimeloyl-D-alanyl-D-alanine -> Undecaprenyl-diphospho-N-acetylmuramoyl-L-alanyl-D-glutamyl-meso-2,6-diaminopimeloyl-D-alanyl-D-alanine + UMP  (cytosol)

68. UDP-N-acetylglucosamine-N-acetylmuramyl-(pentapeptide)pyrophosphoryl-undecaprenol N-acetylglucosamine transferase (UAGPT3), EC 2.4.1.227
   UDP-N-acetyl-D-glucosamine + Undecaprenyl-diphospho-N-acetylmuramoyl-L-alanyl-D-glutamyl-meso-2,6-diaminopimeloyl-D-alanyl-D-alanine -> H+ + Undecaprenyl-diphospho-N-acetylmuramoyl-(N-acetylglucosamine)-L-ala-D-glu-meso-2,6-diaminopimeloyl-D-ala-D-ala + UDP  (cytosol)

69. PBP substrate translocator (UAAGMDt)
   Undecaprenyl-diphospho-N-acetylmuramoyl-(N-acetylglucosamine)-L-ala-D-glu-meso-2,6-diaminopimeloyl-D-ala-D-ala [cytosol] <-> Undecaprenyl-diphospho-N-acetylmuramoyl-(N-acetylglucosamine)-L-ala-D-glu-meso-2,6-diaminopimeloyl-D-ala-D-ala [extracellular space]

70. Fatty-acid-CoA thioesterase (tetradecanoate) (FACOAE140), EC 3.1.2.2
   H2O + Tetradecanoyl-CoA (n-C14:0CoA) -> CoA + H+ + Tetradecanoate (n-C14:0)  (cytosol)

71. Fatty-acid-CoA thioesterase (octadecenoate) (FACOAE181)
   H2O + Octadecenoyl-CoA (n-C18:1CoA) -> CoA + H+ + Octadecenoate (n-C18:1)  (cytosol)

72. Fatty-acid-CoA ligase (tetradecenoate transport via vectoral Co-A coupling) (FACOAL141t2pp)
   ATP [cytosol] + CoA [cytosol] + H+ [periplasm] + Tetradecenoate (n-C14:1) [periplasm] -> AMP [cytosol] + H+ [cytosol] + Diphosphate [cytosol] + Tetradecenoyl-CoA (n-C14:1CoA) [cytosol]

73. Fatty-acid-CoA thioesterase (tetradecenoate) (FACOAE141)
   H2O + Tetradecenoyl-CoA (n-C14:1CoA) -> CoA + H+ + Tetradecenoate (n-C14:1)  (cytosol)

74. Fatty-acid-CoA ligase (hexadecenoate transport via vectoral Co-A coupling) (FACOAL161t2pp)
   ATP [cytosol] + CoA [cytosol] + H+ [periplasm] + Hexadecenoate (n-C16:1) [periplasm] -> AMP [cytosol] + H+ [cytosol] + Hexadecenoyl-CoA (n-C16:1CoA) [cytosol] + Diphosphate [cytosol]

75. Fatty-acid-CoA thioesterase (hexadecenoate) (FACOAE161)
   H2O + Hexadecenoyl-CoA (n-C16:1CoA) -> CoA + H+ + Hexadecenoate (n-C16:1)  (cytosol)

76. Glucosamine-1-phosphate N-acetyltransferase (G1PACT), EC 2.3.1.157
   Acetyl-CoA + D-Glucosamine 1-phosphate -> N-Acetyl-D-glucosamine 1-phosphate + CoA + H+  (cytosol)
   Genes: WP_011309046.1 or WP_011309047.1

77. UDP-N-acetylglucosamine diphosphorylase (UAGDP), EC 2.7.7.23
   N-Acetyl-D-glucosamine 1-phosphate + H+ + UTP -> Diphosphate + UDP-N-acetyl-D-glucosamine  (cytosol)
   Genes: WP_011309046.1 or WP_011309047.1

78. UDP-N-acetylglucosamine 1-carboxyvinyltransferase (UAGCVT), EC 2.5.1.7
   Phosphoenolpyruvate + UDP-N-acetyl-D-glucosamine -> Phosphate + UDP-N-acetyl-3-O-(1-carboxyvinyl)-D-glucosamine  (cytosol)

79. UDP-N-acetylenolpyruvoylglucosamine reductase (UAPGR), EC 1.3.1.98
   H+ + NADPH + UDP-N-acetyl-3-O-(1-carboxyvinyl)-D-glucosamine -> NADP+ + UDP-N-acetylmuramate  (cytosol)

80. UTP-glucose-1-phosphate uridylyltransferase (irreversible) (GALUi), EC 2.7.7.9
   D-Glucose 1-phosphate + H+ + UTP -> Diphosphate + UDPglucose  (cytosol)

81. Glutamine-fructose-6-phosphate transaminase (GF6PTA), EC 2.6.1.16
   D-Fructose 6-phosphate + L-Glutamine -> D-Glucosamine 6-phosphate + L-Glutamate  (cytosol)
   Genes: WP_011309048.1

82. Phosphoglucosamine mutase (PGAMT), EC 5.4.2.10
   D-Glucosamine 1-phosphate <-> D-Glucosamine 6-phosphate  (cytosol)
   Genes: WP_011309045.1

83. Myo-inositol 1-phosphatase (MI1PP), EC 3.1.3.25
   H2O + 1D-myo-Inositol 1-phosphate -> Myo-Inositol + Phosphate  (cytosol)

84. Undecaprenyl-diphosphatase (UDCPDP)
   H2O + Undecaprenyl diphosphate -> H+ + Phosphate + Undecaprenyl phosphate  (cytosol)

85. GDP-mannose phyrophosphatase (GDPMNP), EC 3.6.1.21
   GDP-D-mannose + H2O -> GMP + 2 H+ + D-Mannose 1-phosphate  (cytosol)

86. Mannose-1-phosphate guanylyltransferase (GDP) (MAN1PT2), EC 2.7.7.22
   GDP + H+ + D-Mannose 1-phosphate -> GDP-D-mannose + Phosphate  (cytosol)
   Genes: WP_011309571.1

Genes: WP_012034070.1, WP_011309404.1, WP_011309141.1, WP_011309630.1, WP_011309046.1, WP_011309047.1, WP_011309048.1, WP_011309571.1, WP_011309045.1